One subsystem of 2702.95 (emmamglass/Gardnerella_Pangenome), a genome-scale metabolic model of Gardnerella vaginalis: 7 reactions and 9 genes.
The model file names no subsystems; reactions are grouped by the subsystem or pathway that their identifiers have in BiGG, VMH, KEGG or MetaCyc, so a group may be only a fragment of its pathway.
Gene identifiers with a prefix, such as bde:BDP_0522, appear to be sequence matches in KEGG and can belong to other species.

reaction | equation | compartment | EC | gene rule | PMID
O-Phospho-4-hydroxy-L-threonine:2-oxoglutarate aminotransferase | 4-(Phosphonooxy)-threonine + 2-Oxoglutarate <-> 2-Oxo-3-hydroxy-4-phosphobutanoate + L-Glutamate | cytosol | 2.6.1.52 | bde:BDP_0522 | -
R07456 | Pyridoxal phosphate + L-Glutamate -> L-Glutamine + Glyceraldehyde3-phosphate + D-Ribulose5-phosphate | cytosol | - | ahe:Arch_1141 or ahe:Arch_1140 | -
PYRIDOXINE-4-DEHYDROGENASE-RXN | Pyridoxol + NADP <-> Pyridoxal + NADPH + H+ | cytosol | 1.1.1.65 | bsca:BBSC_0446 or lbr:LVIS_0099 or gma:AciX8_4547 or bur:Bcep18194_B2855 | -
Rxnbwi-11.D | ATP + Pyridoxal <-> ADP + Pyridoxal phosphate + H+ | cytosol | 2.7.1.35 | sij:SCIP_0919 | -
O-Phospho-4-hydroxy-L-threonine phospho-lyase (adding water) | H2O + 4-(Phosphonooxy)-threonine -> 4-Hydroxy-L-threonine + Phosphate | cytosol | 4.2.3.1 | btp:D805_1740 | -
2.7.1.35 (Plastidal) | ATP + Pyridoxol <-> Pyridoxine phosphate + ADP + H+ | cytosol | 2.7.1.-, 2.7.1.35 | sij:SCIP_0919 | -
2.7.1.35 (Plastidal) | PM + ATP <-> Pyridoxamine phosphate + ADP + H+ | cytosol | 2.7.1.35 | sij:SCIP_0919 | -

Subsystem: Vitamin B6 metabolism